One subsystem of Gut microbiome atlas model msp_0625, a genome-scale metabolic model of Firmicutes bacterium CAG:646 (metagenomic species pangenome msp_0625): 9 reactions.
The model file names no subsystems; reactions are grouped by the subsystem or pathway that their identifiers have in BiGG, VMH, KEGG or MetaCyc, so a group may be only a fragment of its pathway.

- 2 Cytochrome c3+ + L-Lactate => Pyruvate + 2 H+ + 2 Cytochrome c2+ in the cytosol. (S)-Lactate:ferricytochrome-c 2-oxidoreductase (EC 1.1.2.3), no gene assigned.
- CoA + Pyruvate => Acetyl-CoA + Formate in the cytosol. Acetyl-CoA:formate C-acetyltransferase (EC 2.3.1.54), no gene assigned.
- NAD + L-Malate <=> NADH + CO2 + Pyruvate in the cytosol. (S)-Malate:NADP+ oxidoreductase(oxaloacetate-decarboxylating) (EC 1.1.1.38, 1.1.1.39, 1.1.1.40, 4.1.1.3), no gene assigned.
- NADP + L-Malate <=> NADPH + CO2 + Pyruvate in the cytosol. (S)-Malate:NADP+ oxidoreductase(oxaloacetate-decarboxylating) (EC 1.1.1.38, 1.1.1.39, 1.1.1.40, 4.1.1.3), no gene assigned.
- NADH + Pyruvate + H+ => NAD + D-Lactate in the cytosol. (R)-Lactate:NAD+ oxidoreductase (EC 1.1.1.28), no gene assigned.
- PPi + AMP + Phosphoenolpyruvate => ATP + Phosphate + Pyruvate + H+ in the cytosol. ATP:pyruvate,orthophosphate phosphotransferase (EC 2.7.9.1), no gene assigned.
- Oxaloacetate + H+ => CO2 + Pyruvate in the cytosol. Oxaloacetate carboxy-lyase (EC 4.1.1.3), no gene assigned.
- H2O + (R)-S-Lactoylglutathione => GSH + H+ + D-Lactate in the cytosol. S-(2-Hydroxyacyl)glutathione hydrolase (EC 3.1.2.6), no gene assigned.
- Phosphoenolpyruvate + NDP => Pyruvate + NTP in the cytosol. NTP:pyruvate O2-phosphotransferase (EC 2.7.1.40), no gene assigned.

Subsystem: Pyruvate metabolism